Carbon fixation pathways in prokaryotes in Mycobacterium gilvum (strain PYR-GCK)
Subsystem of Path2Models BMID000000141073, a genome-scale metabolic model of Mycobacterium gilvum (strain PYR-GCK). It holds 34 reactions and 118 genes.
The model assigns no subsystems; reactions are grouped by the KEGG pathway of their KEGG reaction, so a group may be only a fragment of its pathway. Arrows are two-way because the pipeline did not curate directions.

- ADP + phosphate + succinyl-CoA(5-) <-> CoA + succinate(2-) + ATP in the intracellular. Succinate:CoA ligase (ADP-forming) (EC 6.2.1.4, 6.2.1.5), encoded by Mflv_1865 or Mflv_1866.
- H(+) + succinate(2-) + FAD <-> H(+) + FADH2 + fumarate(2-) in the intracellular. Succinate:(acceptor) oxidoreductase (EC 1.3.5.1, 1.3.99.1), encoded by Mflv_0394 or Mflv_0395 or Mflv_0669 or Mflv_4844 or Mflv_4845 or Mflv_4846 or Mflv_4847.
- H2O + fumarate(2-) <-> (S)-malate in the intracellular. (S)-malate hydro-lyase (fumarate-forming) (EC 4.2.1.2), encoded by Mflv_2065 or MetaCyc_GHK8_2086_MONOMER.
- H(+) + NADH(2-) + oxaloacetate <-> NAD(+) + (S)-malate in the intracellular. (S)-malate:NAD+ oxidoreductase (EC 1.1.1.299, 1.1.1.37, 1.1.1.38), encoded by Mflv_3339 or MetaCyc_GHK8_3375_MONOMER.
- succinyl-CoA(5-) + (S)-malate <-> (S)-malyl-CoA + succinate(2-) in the intracellular. succinyl-CoA:malate CoA-transferase (EC 2.8.3.-), encoded by Mflv_1865 or Mflv_1866.
- H(+) + NADH(2-) + acetoacetyl-CoA(4-) <-> (S)-3-hydroxybutanoyl-CoA(4-) + NAD(+) in the intracellular. (S)-3-Hydroxybutanoyl-CoA:NAD+ oxidoreductase (EC 1.1.1.157, 1.1.1.211, 1.1.1.35), encoded by Mflv_1692 or Mflv_0106.
- H2O + crotonoyl-CoA(4-) <-> (S)-3-hydroxybutanoyl-CoA(4-) in the intracellular. (S)-3-Hydroxybutanoyl-CoA hydro-lyase (EC 4.2.1.-, 4.2.1.116, 4.2.1.17, 4.2.1.55), encoded by Mflv_1193 or Mflv_1490 or Mflv_1542 or Mflv_1568 or Mflv_1692 or Mflv_1755 or Mflv_1880 or Mflv_2036 or Mflv_2037 or Mflv_2125 or Mflv_2557 or Mflv_3669 or Mflv_4034 or Mflv_4270 or Mflv_4354 or Mflv_5084 or Mflv_5125 or MetaCyc_GHK8_449_MONOMER or MetaCyc_GHK8_2138_MONOMER or MetaCyc_GHK8_2421_MONOMER or MetaCyc_GHK8_2448_MONOMER or MetaCyc_GHK8_2470_MONOMER or MetaCyc_GHK8_2548_MONOMER or MetaCyc_GHK8_2937_MONOMER or MetaCyc_GHK8_3168_MONOMER or MetaCyc_GHK8_3361_MONOMER or MetaCyc_GHK8_4405_MONOMER or MetaCyc_GHK8_4407_MONOMER or MetaCyc_GHK8_4408_MONOMER or MetaCyc_GHK8_4409_MONOMER or MetaCyc_GHK8_4646_MONOMER or MetaCyc_GHK8_4868_MONOMER.
- H(+) + NADH(2-) + (6R)-5,10-methylenetetrahydrofolate <-> 5-methyltetrahydrofolate(2-) + NAD(+) in the intracellular. 5-methyltetrahydrofolate:NAD+ oxidoreductase (EC 1.5.1.20), encoded by MetaCyc_GHK8_3497_MONOMER.
- H2O + cis-aconitate(3-) <-> isocitrate(3-) in the intracellular. isocitrate hydro-lyase (cis-aconitate-forming) (EC 4.2.1.3), encoded by Mflv_3665.
- CO(2) + 2-oxoglutarate + NADPH <-> NADP(+) + isocitrate(3-) in the intracellular. Isocitrate:NADP+ oxidoreductase (decarboxylating) (EC 1.1.1.42), encoded by Mflv_3455.
- H(+) + malonyl-CoA(5-) + NADPH <-> CoA + 3-oxopropanoate + NADP(+) in the intracellular. 3-oxopropanoate:NADP+ oxidoreductase (CoA-malonylating) (EC 1.2.1.-, 1.2.1.18, 1.2.1.75), encoded by Mflv_0357 or Mflv_5010.
- H(+) + 3-oxopropanoate + NADPH <-> NADP(+) + 3-hydroxypropanoate in the intracellular. 3-hydroxypropionate:NADP+ oxidoreductase (EC 1.1.1.-, 1.1.1.298), no gene assigned.
- (6R)-5,10-methylenetetrahydrofolate + NADP(+) <-> (6R)-5,10-methenyltetrahydrofolate + NADPH in the intracellular. 5,10-methylenetetrahydrofolate:NADP+ oxidoreductase (EC 1.5.1.5), encoded by Mflv_4879 or MetaCyc_GHK8_4929_MONOMER.
- H2O + (6R)-5,10-methenyltetrahydrofolate <-> H(+) + 10-formyltetrahydrofolate(2-) in the intracellular. 5,10-Methenyltetrahydrofolate 5-hydrolase (decyclizing) (EC 3.5.4.9, 6.3.4.3), encoded by Mflv_4879 or MetaCyc_GHK8_4929_MONOMER.
- ATP + formate + (6S)-5,6,7,8-tetrahydrofolate <-> 10-formyltetrahydrofolate(2-) + ADP + phosphate in the intracellular. Formate:tetrahydrofolate ligase (ADP-forming) (EC 3.5.4.9, 6.3.4.3), encoded by Mflv_0222 or Mflv_1874 or Mflv_1875 or Mflv_2039 or MetaCyc_GHK8_4929_MONOMER.
- formate + NADP(+) <-> CO(2) + NADPH in the intracellular. formate:NADP+ oxidoreductase (EC 1.2.1.2, 1.2.1.43), encoded by Mflv_2249 or Mflv_3288 or MetaCyc_GHK8_3051_MONOMER.
- 2 H(+) + CO(2) + 2 reduced ferredoxin + succinyl-CoA(5-) <-> CoA + 2 oxidized ferredoxin + 2-oxoglutarate in the intracellular. 2-oxoglutarate:ferredoxin oxidoreductase (decarboxylating) (EC 1.2.7.3), encoded by Mflv_2616 or Mflv_2617 or Mflv_0114 or Mflv_2935 or Mflv_4822.
- H(+) + CO(2) + reduced ferredoxin + acetyl-CoA(4-) <-> CoA + oxidized ferredoxin + pyruvate in the intracellular. pyruvate:ferredoxin 2-oxidoreductase (CoA-acetylating) (EC 1.2.7.-, 1.2.7.1), encoded by Mflv_0114 or Mflv_2781 or Mflv_4822.
- pyruvate + ATP + bicarbonate <-> H(+) + oxaloacetate + ADP + phosphate in the intracellular. Pyruvate:carbon-dioxide ligase (ADP-forming) (EC 6.4.1.1), encoded by Mflv_1882 or Mflv_4198 or MetaCyc_GHK8_1900_MONOMER or MetaCyc_GHK8_4244_MONOMER.
- H(+) + oxaloacetate + phosphate <-> CO(2) + H2O + phosphoenolpyruvate in the intracellular. phosphate:oxaloacetate carboxy-lyase (adding phosphate;phosphoenolpyruvate-forming) (EC 4.1.1.31), encoded by Mflv_3706 or Mflv_0451.
- H2O + pyruvate + ATP <-> 2 H(+) + AMP + phosphoenolpyruvate + phosphate in the intracellular. ATP:pyruvate,water phosphotransferase (EC 2.7.9.2), encoded by Mflv_0493 or Mflv_4990 or Mflv_0262 or Mflv_3591 or MetaCyc_GHK8_494_MONOMER or MetaCyc_GHK8_5040_MONOMER.
- CoA + citrate + ATP <-> acetyl-CoA(4-) + oxaloacetate + ADP + phosphate in the intracellular. acetyl-CoA:oxaloacetate C-acetyltransferase [(pro-S)-carboxymethyl-forming, ADP-phosphorylating] (EC 2.3.3.8, 4.1.3.6), encoded by Mflv_1726 or Mflv_1729 or Mflv_2209 or Mflv_2556 or Mflv_4009.
- diphosphate(3-) + AMP + acetyl-CoA(4-) <-> CoA + acetate + ATP in the intracellular. Acetate:CoA ligase (AMP-forming) (EC 6.2.1.1), encoded by Mflv_1380 or Mflv_4866 or MetaCyc_GHK8_5033_MONOMER or MetaCyc_GHK8_1391_MONOMER or MetaCyc_GHK8_1485_MONOMER.
- acetyl phosphate(2-) + ADP <-> acetate + ATP in the intracellular. ATP:acetate phosphotransferase (EC 2.7.2.1, 2.7.2.15), encoded by Mflv_0204 or MetaCyc_GHK8_204_MONOMER.
- CoA + acetoacetyl-CoA(4-) <-> 2 acetyl-CoA(4-) in the intracellular. Acetyl-CoA:acetyl-CoA C-acetyltransferase (EC 2.3.1.16, 2.3.1.9), encoded by Mflv_0411 or Mflv_1347 or Mflv_1484 or Mflv_1507 or Mflv_1536 or Mflv_1691 or Mflv_1808 or Mflv_1869 or Mflv_2040 or Mflv_2340 or Mflv_3340 or Mflv_4356 or Mflv_4368 or Mflv_4625.
- CoA + acetyl phosphate(2-) <-> acetyl-CoA(4-) + phosphate in the intracellular. acetyl-CoA:phosphate acetyltransferase (EC 2.3.1.8), encoded by Mflv_0205 or MetaCyc_GHK8_205_MONOMER.
- H(+) + malonyl-CoA(5-) + ADP + phosphate <-> acetyl-CoA(4-) + ATP + bicarbonate in the intracellular. Acetyl-CoA:carbon-dioxide ligase (ADP-forming) (EC 6.4.1.2), encoded by Mflv_1754 or Mflv_2553 or Mflv_4784.
- H(+) + (S)-methylmalonyl-CoA(5-) + ADP + phosphate <-> ATP + bicarbonate + propionyl-CoA(4-) in the intracellular. Propanoyl-CoA:carbon-dioxide ligase (ADP-forming) (EC 6.4.1.3), encoded by Mflv_4774.
- acetyl-CoA(4-) + oxaloacetate <-> (3S)-citryl-CoA(6-) in the intracellular. (3S)-citryl-CoA oxaloacetate-lyase (acetyl-CoA-forming) (EC 4.1.3.34), encoded by MetaCyc_GHK8_2230_MONOMER.
- H2O + cis-aconitate(3-) <-> citrate in the intracellular. citrate hydro-lyase (cis-aconitate-forming) (EC 4.2.1.3, 4.2.1.4), encoded by Mflv_3665 or MetaCyc_GHK8_3707_MONOMER.
- succinyl-CoA(5-) <-> (R)-methylmalonyl-CoA(5-) in the intracellular. (R)-Methylmalonyl-CoA CoA-carbonylmutase (EC 5.4.99.2), encoded by Mflv_2387 or Mflv_2388 or Mflv_3649 or Mflv_3650.
- (R)-methylmalonyl-CoA(5-) <-> (S)-methylmalonyl-CoA(5-) in the intracellular. Methylmalonyl-CoA epimerase (EC 5.1.99.1), encoded by Mflv_2339.
- H2O + acryloyl-CoA(4-) <-> 3-hydroxypropanoyl-CoA(4-) in the intracellular. 3-Hydroxypropionyl-CoA hydro-lyase (EC 4.2.1.116, 4.2.1.17), encoded by Mflv_1193 or Mflv_1490 or Mflv_1542 or Mflv_1568 or Mflv_1692 or Mflv_1755 or Mflv_1880 or Mflv_2036 or Mflv_2037 or Mflv_2125 or Mflv_2557 or Mflv_3669 or Mflv_4034 or Mflv_4270 or Mflv_4354 or Mflv_5084 or Mflv_5125.
- mesaconyl-C4-CoA <-> mesaconyl-C1-CoA in the intracellular. mesaconyl-CoA C1,C4-CoA-mutase (EC 2.8.3.-), encoded by Mflv_4144.